Lysine metabolism in Pseudomonas putida SJTE 1
Subsystem of AGORA2 Pseudomonas putida SJTE 1, a genome-scale metabolic model of Pseudomonas putida SJTE 1, version 2.01. It holds 19 reactions and 18 genes.
Reactions are grouped by the subsystem they have in other AGORA2 strains.

reaction | equation | compartment | EC | gene rule | PMID
Delta1-piperideine-2-carboxylate reductase | L-pipecolic acid + NAD+ <=> 1-piperideine-2-carboxylate + H+ + NADH | cytoplasm | 1.5.1.21 | A210_RS15455 | -
Delta1-piperideine-2-carboxylate reductase | L-pipecolic acid + NADP+ <=> 1-piperideine-2-carboxylate + H+ + NADPH | cytoplasm | 1.5.1.21 | A210_RS15455 | -
4-hydroxy-tetrahydrodipicolinate synthase | L-Aspartate 4-semialdehyde + Pyruvate <=> 4-hydroxy-tetrahydrodipicolinate + H2O + H+ | cytoplasm | - | 1193499.3.1023.peg or 1193499.3.3710.peg or 1193499.3.4556.peg | -
4-hydroxy-tetrahydrodipicolinate reductase | 4-hydroxy-tetrahydrodipicolinate + H+ + NADH <=> H2O + NAD+ + 2,3,4,5-Tetrahydrodipicolinate | cytoplasm | - | 1193499.3.2056.peg | -
tetrahydrodipicolinate succinylase | H2O + Succinyl-CoA + 2,3,4,5-Tetrahydrodipicolinate => CoA + N-Succinyl-2-L-amino-6-oxoheptanedioate | cytoplasm | 2.3.1.117 | 1193499.3.1658.peg | -
succinyldiaminopimelate transaminase | 2-Oxoglutarate + N-Succinyl-LL-2,6-diaminoheptanedioate <=> L-glutamate + N-Succinyl-2-L-amino-6-oxoheptanedioate | cytoplasm | 2.6.1.17 | 1193499.3.1655_9.peg | -
5-aminopentanoate:2-oxoglutarate aminotransferase | 5-Aminopentanoate + 2-Oxoglutarate <=> L-glutamate + 5-Oxopentanoate | cytoplasm | 2.6.1.48 | - | -
glutarate-semialdehyde:NAD+ oxidoreductase | H2O + NAD+ + 5-Oxopentanoate <=> Glutarate + 2 H+ + NADH | cytoplasm | 1.2.1.20 | A210_RS00840 | -
glutaryl-CoA synthetase | ATP + CoA + Glutarate => ADP + glutaryl-CoA(5-) + phosphate | cytoplasm | 6.2.1.6 | - | -
N-acetyl-L,L-diaminopimelate deacetylase | H2O + N6-Acetyl-LL-2,6-diaminoheptanedioate <=> LL-2,6-Diaminoheptanedioate + Acetate | cytoplasm | 3.5.1.47 | 1193499.3.196_17.peg or 1193499.3.2606_17.peg | -
diaminopimelate epimerase | LL-2,6-Diaminoheptanedioate <=> meso-2,6-Diaminoheptanedioate | cytoplasm | 5.1.1.7 | A210_RS26210 or A210_RS12275 | -
diaminopimelate decarboxylase | meso-2,6-Diaminoheptanedioate + H+ => CO2 + L-lysine | cytoplasm | 4.1.1.20 | 1193499.3.3170_22.peg | -
L-Lysine:oxygen 2-oxidoreductase (decarboxylating) | L-lysine + O2 => 5-Aminopentanamide + CO2 + H2O | cytoplasm | - | A210_RS01760 | -
5-Aminopentanamide amidohydrolase | 5-Aminopentanamide + H2O => 5-Aminopentanoate + Ammonium | cytoplasm | 3.5.1.30 | A210_RS01755 | -
lysine decarboxylase | H+ + L-lysine => 1,5-Diaminopentane + CO2 | cytoplasm | 4.1.1.18 | A210_RS08635 | -
Cadaverine aminotranferase | 1,5-Diaminopentane + 2-Oxoglutarate => L-glutamate + H2O + H+ + Piperideine | cytoplasm | - | - | -
Piperideine dehydrogenase | 2 H2O + NAD+ + Piperideine => 5-Aminopentanoate + H+ + NADH | cytoplasm | 1.5.1 | - | -
L-pipecolate oxidase (1.5.3.7) | L-pipecolic acid + O2 => Hydrogen peroxide + H+ + 1-piperideine-6-carboxylate | cytoplasm | 1.5.3.7 | A210_RS26350 | -
succinyl-diaminopimelate desuccinylase | H2O + N-Succinyl-LL-2,6-diaminoheptanedioate => LL-2,6-Diaminoheptanedioate + Succinate | cytoplasm | 3.5.1.18 | 1193499.3.1663.peg | -

Genes: A210_RS15455, 1193499.3.2056.peg, 1193499.3.1023.peg, 1193499.3.3710.peg, 1193499.3.4556.peg, A210_RS01755, 1193499.3.196_17.peg, 1193499.3.2606_17.peg, 1193499.3.3170_22.peg, A210_RS26210, A210_RS12275, A210_RS26350, A210_RS01760, A210_RS08635, A210_RS00840, 1193499.3.1663.peg, 1193499.3.1655_9.peg, 1193499.3.1658.peg